Methionine and cysteine metabolism in Staphylococcus aureus subsp aureus TCH70
Subsystem of AGORA2 Staphylococcus aureus subsp aureus TCH70, a genome-scale metabolic model of Staphylococcus aureus subsp aureus TCH70, version 2.01. It holds 19 reactions and 20 genes.

1. Methyltransferase, EC 2.1.1.-
   5 Methyltetrahydropteroyltri L glutamate + S-Adenosyl-L-homocysteine + proton <=> S-Adenosyl-L-methionine + Tetrahydropteroyltri L glutamate  (cytosol)
   Genes: HMPREF0773_RS14680
   MetaNetX MNXR29256

2. S-adenosylhomocysteine nucleosidase reversible, EC 3.2.2.9
   S-Adenosyl-L-homocysteine + Water <=> Adenine + S-Ribosyl-L-homocysteine  (cytosol)
   Genes: HMPREF0773_RS21815 and HMPREF0773_RS21815
   MetaNetX MNXR579

3. S-ribosylhomocysteine cleavage enzyme, EC 4.4.1.21
   S-Ribosyl-L-homocysteine => 4,5-dihydroxy-2,3-pentanedione + L-homocysteine  (cytosol)
   Genes: HMPREF0773_RS19145
   MetaNetX MNXR4623

4. Cystathionine Beta-Synthase, EC 4.2.1.22
   L-homocysteine + L-serine => L-cystathionine + Water  (cytosol)
   Genes: 548475.3.1387_8.peg or 548475.3.2680_5.peg
   Rhea 10115; KEGG R01290; MetaNetX MNXR97019

5. Cystathionine G-Lyase, EC 4.4.1.1
   L-cystathionine + Water => 2-Oxobutanoate + L-cysteine + Ammonium  (cytosol)
   Genes: HMPREF0773_RS14275
   Rhea 14008; KEGG R01001; MetaNetX MNXR97012

6. O-succinylhomoserine lyase (elimination), reversible, EC 4.2.99.9
   Water + O-Succinyl-L-homoserine <=> 2-Oxobutanoate + proton + Ammonium + Succinate  (cytosol)
   Genes: HMPREF0773_RS14665
   MetaNetX MNXR84197

7. O-succinylhomoserine lyase reversible, EC 4.2.99.9
   L-cysteine + O-Succinyl-L-homoserine <=> L-cystathionine + proton + Succinate  (cytosol)
   Genes: HMPREF0773_RS14665
   MetaNetX MNXR15065

8. cystathionine b-lyase, EC 4.4.1.8
   L-cystathionine + Water => L-homocysteine + Ammonium + Pyruvate  (cytosol)
   Genes: HMPREF0773_RS14670
   MetaNetX MNXR93712

9. Methionine Synthase, EC 2.1.1.13
   5-Methyltetrahydrofolate + L-homocysteine => proton + L-methionine + 5,6,7,8-Tetrahydrofolate  (cytosol)
   Rhea 11175; KEGG R00946; MetaNetX MNXR101481

10. Methionine Adenosyltransferase, EC 2.5.1.6
   ATP + Water + L-methionine => S-Adenosyl-L-methionine + hydrogenphosphate + Diphosphate  (cytosol)
   Genes: HMPREF0773_RS20950
   Rhea 21083; KEGG R00177; MetaNetX MNXR101407

11. L-methionine-S-oxide reductase, reversible, EC 1.8.4.13, 1.8.4.14
   L-Methionine Sulfoxide + Reduced thioredoxin <=> Water + L-methionine + Oxidized thioredoxin  (cytosol)
   Genes: HMPREF0773_RS16580 or HMPREF0773_RS22975
   MetaNetX MNXR83306

12. cysteine synthase (Thiosulfate), EC 2.5.1.47
   O-Acetyl-L-serine + Reduced thioredoxin + thiosulfate(2-) <=> Acetate + L-cysteine + proton + Sulfite + Oxidized thioredoxin  (cytosol)
   Genes: HMPREF0773_RS14000 or HMPREF0773_RS15885
   MetaNetX MNXR82091

13. Cysteine Desulfhydrase, EC 4.4.1.1
   L-cysteine + Water => Hydrogen sulfide + Ammonium + Pyruvate  (cytosol)
   Genes: HMPREF0773_RS14275 or HMPREF0773_RS14670
   MetaNetX MNXR82085

14. cysteine synthase, EC 2.5.1.47
   O-Acetyl-L-serine + Hydrogen sulfide => Acetate + L-cysteine + proton  (cytosol)
   Genes: 548475.3.1387_8.peg or 548475.3.2680_5.peg
   MetaNetX MNXR30965

15. O-Acetyl-L-homoserine succinate-lyase (adding cysteine), EC 2.5.1.48
   O-Acetyl-L-homoserine + L-cysteine => Acetate + L-cystathionine + proton  (cytosol)
   Genes: 548475.3.2058.peg
   MetaNetX MNXR79604

16. 5 methyltetrahydropteroyltriglutamate homocysteine S methyltransferase, EC 2.1.1.14
   5 Methyltetrahydropteroyltri L glutamate + L-homocysteine => L-methionine + Tetrahydropteroyltri L glutamate  (cytosol)
   Genes: 548475.3.2061_18.peg
   MetaNetX MNXR7613

17. homoserine O-trans-acetylase, EC 2.3.1.31
   Acetyl-CoA + L-homoserine <=> O-Acetyl-L-homoserine + Coenzyme A  (cytosol)
   Genes: 548475.3.1441.peg
   MetaNetX MNXR3046

18. Serine acetyltransferase (EC 2.3.1.30)
   Acetyl-CoA + L-serine => O-Acetyl-L-serine + Coenzyme A  (cytosol)
   Genes: 548475.3.12_1.peg or 548475.3.318_3.peg
   MetaNetX MNXR4808

19. L-Serine Ammonia-Lyase Ec:4.3.1.17
   L-serine => Ammonium + Pyruvate  (cytosol)
   Genes: HMPREF0773_RS17240 and HMPREF0773_RS17235
   MetaNetX MNXR84190